Galactose metabolism in Staphylococcus aureus M0273
Subsystem of AGORA2 Staphylococcus aureus M0273, a genome-scale metabolic model of Staphylococcus aureus M0273, version 2.01. It holds 9 reactions and 6 genes.

1. 6-phospho-beta-galactosidase, EC 3.2.1.85
   H2O + Lactose 6-phosphate ⇌ 6-Phospho-D-galactose + D-glucose  (cytosol)

2. 6-phospho-beta-galactosidase, EC 3.2.1.85
   H2O + Lactose 6-phosphate ⇌ 6-Phospho-D-galactose + beta D-glucose  (cytosol)
   Genes: B958_RS05575

3. galactose-6-phosphate isomerase, EC 5.3.1.26
   6-Phospho-D-galactose ⇌ D-Tagatose 6-phosphate  (cytosol)

4. Galactitol-1-phosphate dehydrogenase, EC 1.1.1.251
   Galactitol 1-phosphate + NAD+ ⇌ H+ + NADH + D-Tagatose 6-phosphate  (cytosol)
   Genes: B958_RS09310

5. Galactokinase, EC 2.7.1.6
   ATP + D-Galactose → ADP + D-galactopyranose 1-phosphate + H+  (cytosol)

6. UDPglucose-Hexose-1-Phosphate Uridylyltransferase, EC 2.7.7.12
   D-galactopyranose 1-phosphate + UDPglucose ⇌ D-Glucose 1-phosphate + UDP-D-galactose(2-)  (cytosol)

7. UTP-Glucose-1-Phosphate Uridylyltransferase, EC 2.7.7.9
   D-Glucose 1-phosphate + H+ + UTP ⇌ Diphosphate + UDPglucose  (cytosol)
   Genes: B958_RS07075

8. UDPglucose 4-Epimerase, EC 5.1.3.2
   UDPglucose ⇌ UDP-D-galactose(2-)  (cytosol)
   Genes: B958_RS08715 or B958_RS08890

9. Tagatose-bisphosphate aldolase, EC 4.1.2.40
   D-Tagatose 1,6-biphosphate ⇌ Dihydroxyacetone phosphate + Glyceraldehyde 3-phosphate  (cytosol)
   Genes: B958_RS05590

Genes: B958_RS05575, B958_RS07075, B958_RS09310, B958_RS05590, B958_RS08715, B958_RS08890